Path2Models BMID000000142675: Ethylbenzene degradation
Organism: Propionibacterium propionicum (strain F0230a)
1 reaction and 1 gene.
The model assigns no subsystems; reactions are grouped by the KEGG pathway of their KEGG reaction, so a group may be only a fragment of its pathway. Arrows are two-way because the pipeline did not curate directions.

1. R05440, EC 1.14.12.-
   H(+) + NADH(2-) + ethylbenzene + dioxygen <-> cis-1,2-dihydro-3-ethylcatechol + NAD(+)  (intracellular)
   Genes: HMPREF9154_1082